# Biotin metabolism - Anaplasma phagocytophilum JM
KEGG pathway apha00780
Organism: Anaplasma phagocytophilum JM (Prokaryotes > Bacteria > Alphaproteobacteria > Anaplasma)
Genes are placed on KEGG's reference pathway by orthology. The organism may not use every step.
Class: Metabolism > Metabolism of cofactors and vitamins

Biotin biosynthesis, pimeloyl-ACP/CoA => biotin (module M00123, complete in this genome)
Step 1: Pimeloyl-[acyl-carrier protein] => 8-Amino-7-oxononanoate. Pimeloyl-[acyl-carrier protein] + L-Alanine <=> 8-Amino-7-oxononanoate + Acyl-carrier protein + CO2 (R10124, EC 2.3.1.47). Catalysed by 8-amino-7-oxononanoate synthase: WSQ_04690.
Step 2: New starting compound: Pimeloyl-CoA => 8-Amino-7-oxononanoate. Pimeloyl-CoA + L-Alanine <=> 8-Amino-7-oxononanoate + CoA + CO2 (R03210, EC 2.3.1.47). Catalysed by 8-amino-7-oxononanoate synthase: WSQ_04690.
Step 3: 8-Amino-7-oxononanoate => 7,8-Diaminononanoate. S-Adenosyl-L-methionine + 8-Amino-7-oxononanoate <=> S-Adenosyl-4-methylthio-2-oxobutanoate + 7,8-Diaminononanoate (R03231, EC 2.6.1.62). Catalysed by adenosylmethionine---8-amino-7-oxononanoate aminotransferase: WSQ_02360.
Step 4: 7,8-Diaminononanoate => Dethiobiotin. ATP + 7,8-Diaminononanoate + CO2 <=> ADP + Orthophosphate + Dethiobiotin (R03182, EC 6.3.3.3). Catalysed by dethiobiotin synthetase: WSQ_05730.
Step 5: Dethiobiotin => Biotin. Dethiobiotin + Sulfur donor + 2 S-Adenosyl-L-methionine + 2 e- + 2 H+ <=> Biotin + 2 L-Methionine + 2 5'-Deoxyadenosine (R01078, EC 2.8.1.6). Catalysed by biotin synthase: WSQ_01040.

Pimeloyl-ACP biosynthesis, BioC-BioH pathway, malonyl-ACP => pimeloyl-ACP (module M00572, partly present)
Step 1: Malonyl-[acyl-carrier protein] => Malonyl-[acp] methyl ester. S-Adenosyl-L-methionine + Malonyl-[acyl-carrier protein] <=> S-Adenosyl-L-homocysteine + Malonyl-[acp] methyl ester (R09543, EC 2.1.1.197). Catalysed by malonyl-CoA O-methyltransferase: WSQ_00120.
Step 2: Malonyl-[acp] methyl ester => 3-Ketoglutaryl-[acp] methyl ester. Malonyl-[acp] methyl ester + Malonyl-[acyl-carrier protein] <=> 3-Ketoglutaryl-[acp] methyl ester + CO2 + Acyl-carrier protein (R10115, EC 2.3.1.179). Catalysed by 3-oxoacyl-[acyl-carrier-protein] synthase II: WSQ_04285.
Step 3: 3-Ketoglutaryl-[acp] methyl ester => 3-Hydroxyglutaryl-[acp] methyl ester. 3-Ketoglutaryl-[acp] methyl ester + NADPH + H+ <=> 3-Hydroxyglutaryl-[acp] methyl ester + NADP+ (R10116, EC 1.1.1.100). Catalysed by 3-oxoacyl-[acyl-carrier protein] reductase: WSQ_03160.
Step 4: 3-Hydroxyglutaryl-[acp] methyl ester => Enoylglutaryl-[acp] methyl ester. 3-Hydroxyglutaryl-[acp] methyl ester <=> Enoylglutaryl-[acp] methyl ester + H2O (R10117, EC 4.2.1.59). Catalysed by 3-hydroxyacyl-[acyl-carrier-protein] dehydratase: WSQ_05630.
Step 5: Enoylglutaryl-[acp] methyl ester => Glutaryl-[acp] methyl ester. Enoylglutaryl-[acp] methyl ester + NADPH + H+ <=> Glutaryl-[acp] methyl ester + NADP+ (R10118, EC 1.3.1.10). Catalysed by enoyl-[acyl-carrier protein] reductase I: WSQ_02310.
Step 6: Glutaryl-[acp] methyl ester => 3-Ketopimeloyl-[acp] methyl ester. Glutaryl-[acp] methyl ester + Malonyl-[acyl-carrier protein] <=> 3-Ketopimeloyl-[acp] methyl ester + CO2 + Acyl-carrier protein (R10119, EC 2.3.1.179). Catalysed by 3-oxoacyl-[acyl-carrier-protein] synthase II: WSQ_04285.
Step 7: 3-Ketopimeloyl-[acp] methyl ester => 3-Hydroxypimeloyl-[acp] methyl ester. 3-Ketopimeloyl-[acp] methyl ester + NADPH + H+ <=> 3-Hydroxypimeloyl-[acp] methyl ester + NADP+ (R10120, EC 1.1.1.100). Catalysed by 3-oxoacyl-[acyl-carrier protein] reductase: WSQ_03160.
Step 8: 3-Hydroxypimeloyl-[acp] methyl ester => Enoylpimeloyl-[acp] methyl ester. 3-Hydroxypimeloyl-[acp] methyl ester <=> Enoylpimeloyl-[acp] methyl ester + H2O (R10121, EC 4.2.1.59). Catalysed by 3-hydroxyacyl-[acyl-carrier-protein] dehydratase: WSQ_05630.
Step 9: Enoylpimeloyl-[acp] methyl ester => Pimeloyl-[acyl-carrier protein] methyl ester. Enoylpimeloyl-[acp] methyl ester + NADPH + H+ <=> Pimeloyl-[acyl-carrier protein] methyl ester + NADP+ (R10122, EC 1.3.1.10). Catalysed by enoyl-[acyl-carrier protein] reductase I: WSQ_02310.
Step 10: Pimeloyl-[acyl-carrier protein] methyl ester => Pimeloyl-[acyl-carrier protein]. Reaction R09725. No gene is listed for this step.

Further reactions
  8-Amino-7-(carboxyamino)nonanoate => Dethiobiotin. 8-Amino-7-(carboxyamino)nonanoate + ATP <=> Dethiobiotin + ADP + Orthophosphate (R12934, EC 6.3.3.3). Catalysed by dethiobiotin synthetase: WSQ_05730.

Modules complete in this genome
  Biotin biosynthesis, pimeloyl-ACP/CoA => biotin (M00123)
